One subsystem of ModelinRefCondition_mgdg181_c (bgoli/cbmpy-dev), a genome-scale metabolic model of an organism or community that the file does not name: 10 reactions.
The model file names no subsystems; reactions are grouped by the subsystem or pathway that their identifiers have in BiGG, VMH, KEGG or MetaCyc, so a group may be only a fragment of its pathway.

1. Imidazole acetaldeyde dehydrogenase, EC 1.2.1.3
   NAD+ + H2O + Imidazole-4-acetaldehyde → 2 H+ + NADH + Imidazole-4-acetate  (cytosol)

2. phosphoribosylpyrophosphate synthetase, EC 2.7.6.1
   ATP + alpha-D-Ribose 5-phosphate ⇌ H+ + AMP + 5-Phospho-alpha-D-ribose 1-diphosphate  (cytosol)

3. ATP phosphoribosyltransferase, EC 2.4.2.17
   ATP + 5-Phospho-alpha-D-ribose 1-diphosphate → Diphosphate + 1-(5-Phosphoribosyl)-ATP  (cytosol)

4. phosphoribosyl-ATP pyrophosphatase, EC 3.6.1.31
   H2O + 1-(5-Phosphoribosyl)-ATP → H+ + Diphosphate + 1-(5-Phosphoribosyl)-AMP  (cytosol)

5. phosphoribosyl-AMP cyclohydrolase, EC 3.5.4.19
   H2O + 1-(5-Phosphoribosyl)-AMP → 1-(5-Phosphoribosyl)-5-[(5-phosphoribosylamino)methylideneamino]imidazole-4-carboxamide  (cytosol)

6. Imidazole-glycerol-3-phosphate synthase, EC 2.4.2.-, 4.1.3.-, 4.3.2.
   L-Glutamine + 5-[(5-phospho-1-deoxyribulos-1-ylamino)methylideneamino]-1-(5-phosphoribosyl)imidazole-4-carboxamide → H+ + L-Glutamate + 5-Amino-1-(5-Phospho-D-ribosyl)imidazole-4-carboxamide + D-erythro-1-(Imidazol-4-yl)glycerol 3-phosphate  (cytosol)

7. imidazoleglycerol-phosphate dehydratase, EC 4.2.1.19
   D-erythro-1-(Imidazol-4-yl)glycerol 3-phosphate → H2O + 3-(Imidazol-4-yl)-2-oxopropyl phosphate  (cytosol)

8. histidinol-phosphate transaminase, EC 2.6.1.9
   L-Glutamate + 3-(Imidazol-4-yl)-2-oxopropyl phosphate → 2-Oxoglutarate + L-Histidinol phosphate  (cytosol)

9. histidinol-phosphatase, EC 3.1.3.15
   H2O + L-Histidinol phosphate → Phosphate + L-Histidinol  (cytosol)

10. histidinol dehydrogenase, EC 1.1.1.23
   2 NAD+ + H2O + L-Histidinol → 3 H+ + 2 NADH + L-Histidine  (cytosol)

Subsystem: Histidine metabolism